Two-component system - Lachnospiraceae bacterium JLR.KK008
KEGG pathway lbp02020
Organism: Lachnospiraceae bacterium JLR.KK008 (Prokaryotes > Bacteria > Clostridia > unclassified Lachnospiraceae)
Derived from the reference map by orthology, which does not show that the pathway is active here.
Only part of this genome's gene assignments is listed here.
Class: Environmental Information Processing > Signal transduction

Two-component signal transduction systems enable bacteria to sense, respond, and adapt to changes in their environment or in their intracellular state. Each two-component system consists of a sensor protein-histidine kinase (HK) and a response regulator (RR). In the prototypical two-component pathway, the sensor HK phosphorylates its own conserved His residue in response to a signal(s) in the environment. Subsequently, the phosphoryl group of HK is transferred onto a specific Asp residue on the RR. The activated RR can then effect changes in cellular physiology, often by regulating gene expression. Two-component pathways thus often enable cells to sense and respond to stimuli by inducing changes in transcription.

Interactions and regulation (reference wiring, genes placed by orthology)
Key: -> activation, -| inhibition, => induced expression, =| repressed expression, --- binding, -+- dissociation, ..> indirect effect, -/- lost interaction, ... state change.
the complex of V1224_06225 [cheA] + V1224_04620 [mcp]/V1224_04870 [mcp]/V1224_15085 [mcp] -> cheB (phosphorylation)
cheB -| V1224_04620 [mcp]/V1224_04870 [mcp]/V1224_15085 [mcp] (demethylation)

Genes
wecB (V1224_00780): UDP-N-acetylglucosamine 2-epimerase (non-hydrolysing) [K01791; EC 5.1.3.14]
dnaA (V1224_15495): chromosomal replication initiator protein [K02313]
V1224_02345: flagellar biosynthesis anti-sigma factor FlgM [K02398]
V1224_04620: methyl-accepting chemotaxis protein [K03406]
V1224_04870: methyl-accepting chemotaxis protein [K03406]
V1224_15085: methyl-accepting chemotaxis protein [K03406]
V1224_06225: chemotaxis protein CheA [K03407; EC 2.7.13.3]
cheB (V1224_06220): two-component system, chemotaxis family, protein-glutamate methylesterase/glutaminase [K03412; EC 3.1.1.61, 3.5.1.44]
csrA (V1224_02375): carbon storage regulator [K03563]
V1224_13860: sensor histidine kinase [K07718; EC 2.7.13.3]
